Arachidonic acid metabolism in Isoptericola variabilis (strain 225)
Subsystem of Path2Models BMID000000141307, a genome-scale metabolic model of Isoptericola variabilis (strain 225). It holds 3 reactions and 5 genes.
The model assigns no subsystems; reactions are grouped by the KEGG pathway of their KEGG reaction, so a group may be only a fragment of its pathway. Arrows are two-way because the pipeline did not curate directions.

reaction | equation | compartment | EC | gene rule | PMID
MNXR17089_i: Glutathione: 15-HPETE oxidoreductase | 15(S)-HPETE(1-) + 2 glutathione <-> glutathione disulfide(2-) + H2O + 15(S)-HETE(1-) | intracellular | 1.11.1.9 | Isova_0704 | -
MNXR60350_i: Glutathione: 5-HPETE oxidoreductase | 2 glutathione + 5(S)-HPTE <-> glutathione disulfide(2-) + H2O + 5-hydroxy-6E,8Z,11Z,14Z-icosatetraenoate | intracellular | 1.11.1.9 | Isova_0704 | -
MNXR59551_i: (5-Glutamyl)-peptide:amino-acid 5-glutamyltransferase | H(+) + an L-amino acid + leukotriene C4 <-> 5-L-glutamyl amino acid + leukotriene D4 | intracellular | 2.3.2.2 | Isova_0061 or Isova_2375 or MetaCyc_GI39_64_MONOMER or MetaCyc_GI39_2420_MONOMER | -

Genes: Isova_0704, Isova_0061, Isova_2375, MetaCyc_GI39_64_MONOMER, MetaCyc_GI39_2420_MONOMER